One subsystem of Lactobacillus coryniformis subsp coryniformis KCTC 3167 (ModelSEED/AGORA2_models), a genome-scale metabolic model of Loigolactobacillus coryniformis: 11 reactions and 10 genes.
The model file names no subsystems; reactions are grouped by the subsystem or pathway that their identifiers have in BiGG, VMH, KEGG or MetaCyc, so a group may be only a fragment of its pathway.

1. O-acetylhomoserine (thiol)-lyase, EC 2.5.1.49
   O-Acetyl-L-homoserine + Hydrogen sulfide -> Acetate + proton + L-homocysteine  (cytoplasm)
   Genes: LACCS_RS0100990 or LACCS_RS0111880

2. Cystathionine Beta-Synthase, EC 4.2.1.22
   L-homocysteine + L-serine -> L-cystathionine + Water  (cytoplasm)
   Genes: LACCS_RS0111910

3. Cystathionine G-Lyase, EC 4.4.1.1
   L-cystathionine + Water -> 2-Oxobutanoate + L-cysteine + Ammonium  (cytoplasm)
   Genes: LACCS_RS0111915

4. O-Acetyl-L-homoserine succinate-lyase (adding cysteine), EC 2.5.1.48
   O-Acetyl-L-homoserine + L-cysteine -> Acetate + L-cystathionine + proton  (cytoplasm)
   Genes: LACCS_RS0100040

5. cystathionine b-lyase, EC 4.4.1.8
   L-cystathionine + Water -> L-homocysteine + Ammonium + Pyruvate  (cytoplasm)
   Genes: LACCS_RS0100065

6. homocysteine S-methyltransferase, EC 2.1.1.10
   S-Adenosyl-L-methionine + L-homocysteine -> S-Adenosyl-L-homocysteine + proton + L-methionine  (cytoplasm)
   Genes: LACCS_RS0101035

7. Methionine Adenosyltransferase, EC 2.5.1.6
   ATP + Water + L-methionine -> S-Adenosyl-L-methionine + hydrogenphosphate + Diphosphate  (cytoplasm)
   Genes: LACCS_RS0108305

8. Homocysteine Methyltransferase, EC 2.1.1.10
   L-homocysteine + S-Methyl-L-methionine -> proton + 2 L-methionine  (cytoplasm)
   Genes: LACCS_RS0101035

9. homoserine O-succinyltransferase, EC 2.3.1.46
   L-homoserine + Succinyl-CoA -> Coenzyme A + O-Succinyl-L-homoserine  (cytoplasm)
   Genes: LACCS_RS0107060

10. O-succinylhomoserine lyase (H2S), irreversible, EC 4.2.99.9
   Hydrogen sulfide + O-Succinyl-L-homoserine -> proton + L-homocysteine + Succinate  (cytoplasm)
   Genes: LACCS_RS0100990 or LACCS_RS0111880

11. S-ribosylhomocysteine cleavage enzyme, EC 4.4.1.21
   S-Ribosyl-L-homocysteine -> 4,5-dihydroxy-2,3-pentanedione + L-homocysteine  (cytoplasm)
   Genes: LACCS_RS0107085

Subsystem: Methionine Metabolism